Purine metabolism in an organism or community that the file does not name
Subsystem of Unified Creole Potato Metabolic Model (oquinterol/GEMs-Phureja-Creole), a genome-scale metabolic model of an organism or community that the file does not name. It holds 46 reactions and 84 genes.
The model file names no subsystems; reactions are grouped by the subsystem or pathway that their identifiers have in BiGG, VMH, KEGG or MetaCyc, so a group may be only a fragment of its pathway.

reaction | equation | compartment | EC | gene rule | PMID
rxn00097_c0: ATP:AMP phosphotransferase | ATP + AMP + H+ <-> 2 ADP | cytosol | 2.7.4.3 | g100272.t1 or g101591.t1 or g101621.t1 or g124394.t1 or g127169.t1 or g133492.t1 or g139516.t1 or g140825.t1 or g141227.t1 or g170748.t1 or g177655.t1 or g187732.t1 or g204426.t1 or g34294.t1 or g34430.t1 or g62468.t1 or g62471.t1 or g65299.t1 or g66916.t1 or g71632.t1 or g74700.t1 or g99138.t1 | -
rxn00097_d0: ATP:AMP phosphotransferase | ATP + AMP + H+ <-> 2 ADP | d0 | 2.7.4.3 | g100272.t1 or g101591.t1 or g101621.t1 or g124394.t1 or g127169.t1 or g133492.t1 or g139516.t1 or g140825.t1 or g141227.t1 or g170748.t1 or g177655.t1 or g187732.t1 or g204426.t1 or g34294.t1 or g34430.t1 or g62468.t1 or g62471.t1 or g65299.t1 or g66916.t1 or g71632.t1 or g74700.t1 or g99138.t1 | -
rxn00097_m0: ATP:AMP phosphotransferase | ATP + AMP + H+ <-> 2 ADP | m0 | 2.7.4.3 | g100272.t1 or g101591.t1 or g101621.t1 or g124394.t1 or g127169.t1 or g133492.t1 or g139516.t1 or g140825.t1 or g141227.t1 or g170748.t1 or g177655.t1 or g187732.t1 or g204426.t1 or g34294.t1 or g34430.t1 or g62468.t1 or g62471.t1 or g65299.t1 or g66916.t1 or g71632.t1 or g74700.t1 or g99138.t1 | -
rxn00097_n0: ATP:AMP phosphotransferase | ATP + AMP + H+ <-> 2 ADP | n0 | 2.7.4.3 | g100272.t1 or g101591.t1 or g101621.t1 or g124394.t1 or g127169.t1 or g133492.t1 or g139516.t1 or g140825.t1 or g141227.t1 or g170748.t1 or g177655.t1 or g187732.t1 or g204426.t1 or g34294.t1 or g34430.t1 or g62468.t1 or g62471.t1 or g65299.t1 or g66916.t1 or g71632.t1 or g74700.t1 or g99138.t1 | -
rxn00101_c0: Urea amidohydrolase | H2O + 2 H+ + Urea <-> CO2 + 2 NH3 | cytosol | 3.5.1.5 | g71631.t1 or g74699.t1 | -
rxn00134_c0: ATP:adenosine 5'-phosphotransferase | ATP + Adenosine <-> ADP + AMP + H+ | cytosol | 2.7.1.20, 2.7.1.74 | g139381.t1 or g144710.t1 or g150752.t1 or g172683.t1 or g173568.t1 or g177794.t1 or g178784.t1 | -
rxn00139_c0: AMP:pyrophosphate phosphoribosyltransferase | PPi + AMP + H+ <-> PRPP + Adenine | cytosol | 2.4.2.7, 2.4.2.8 | g115948.t1 or g138094.t1 or g66135.t1 or g66848.t1 or g67772.t1 or g68519.t1 | -
rxn00915_c0: GMP:pyrophosphate phosphoribosyltransferase | PPi + H+ + GMP <-> PRPP + Guanine | cytosol | 2.4.2.22, 2.4.2.7, 2.4.2.8 | g115948.t1 or g138094.t1 or g66135.t1 or g66848.t1 or g67772.t1 or g68519.t1 | -
rxn15229_c0: Guanosine ribohydrolase | H2O + Guanosine <-> Guanine + beta-D-Ribofuranose | cytosol | 3.2.2.1 | - | -
rxn37585_c0: ANase | H2O + Adenosine <-> Adenine + beta-D-Ribofuranose | cytosol | 3.2.2.1, 3.2.2.7 | - | -
rxn00237_c0: ATP:nucleoside-diphosphate phosphatransferase | ATP + GDP <-> ADP + GTP | cytosol | 2.7.4.6 | g101217.t1 or g121344.t1 or g138591.t1 or g155032.t1 or g189051.t1 or g189053.t1 or g22001.t1 or g46367.t1 | -
rxn00237_d0: ATP:nucleoside-diphosphate phosphatransferase | ATP + GDP <-> ADP + GTP | d0 | 2.7.4.6 | g101217.t1 or g121344.t1 or g138591.t1 or g155032.t1 or g189051.t1 or g189053.t1 or g22001.t1 or g46367.t1 | -
rxn00237_m0: ATP:nucleoside-diphosphate phosphatransferase | ATP + GDP <-> ADP + GTP | m0 | 2.7.4.6 | g101217.t1 or g121344.t1 or g138591.t1 or g155032.t1 or g189051.t1 or g189053.t1 or g22001.t1 or g46367.t1 | -
rxn00237_n0: ATP:nucleoside-diphosphate phosphatransferase | ATP + GDP <-> ADP + GTP | n0 | 2.7.4.6 | g101217.t1 or g121344.t1 or g138591.t1 or g155032.t1 or g189051.t1 or g189053.t1 or g22001.t1 or g46367.t1 | -
rxn00237_x0: ATP:nucleoside-diphosphate phosphatransferase | ATP + GDP <-> ADP + GTP | compartment x0 | 2.7.4.6 | g101217.t1 or g121344.t1 or g138591.t1 or g155032.t1 or g189051.t1 or g189053.t1 or g22001.t1 or g46367.t1 | -
rxn00832_d0: IMP 1,2-hydrolase (decyclizing) | H2O + IMP <-> FAICAR | d0 | 2.1.2.3, 3.5.4.10 | g137322.t1 | -
rxn03137_d0: 10-Formyltetrahydrofolate:5'-phosphoribosyl-5-amino-4- | 10-Formyltetrahydrofolate + AICAR <-> Tetrahydrofolate + FAICAR | d0 | 2.1.2.3 | g137322.t1 | -
rxn03004_d0: 10-Formyltetrahydrofolate:5'-phosphoribosylglycinamide | 10-Formyltetrahydrofolate + GAR <-> H+ + Tetrahydrofolate + N-Formyl-GAR | d0 | 2.1.2.2 | g174949.t1 | -
rxn03084_d0: 5'-Phosphoribosylformylglycinamide:L-glutamine amido-ligase | H2O + ATP + L-Glutamine + N-Formyl-GAR <-> ADP + Phosphate + L-Glutamate + H+ + 5'-Phosphoribosylformylglycinamidine | d0 | 6.3.5.3 | g24005.t1 or g32140.t1 | -
rxn00790_d0: 5-Phosphoribosylamine:pyrophosphate phosphoribosyltransferase | PPi + L-Glutamate + H+ + 5-Phosphoribosylamine <-> H2O + L-Glutamine + PRPP | d0 | 2.4.2.14 | g21887.t1 or g24422.t1 | -
rxn02937_d0: 2-(Formamido)-N1-(5-phosphoribosyl)acetamidine cyclo-ligase | ATP + 5'-Phosphoribosylformylglycinamidine <-> ADP + Phosphate + H+ + AIR | d0 | 6.3.3.1 | g177551.t1 or g65448.t1 or g67035.t1 | -
rxn02938_d0: 1-(5-Phospho-D-ribosyl)-5-amino-4-imidazolecarboxylate carboxy-lyase | H+ + 5'-Phosphoribosyl-4-carboxy-5-aminoimidazole <-> CO2 + AIR | d0 | 4.1.1.21 | g175819.t1 or g176724.t1 or g182502.t1 or g183100.t1 | -
rxn00834_c0: IMP:NAD+ oxidoreductase | H2O + NAD + IMP <-> NADH + H+ + XMP | cytosol | 1.1.1.205 | g174437.t1 or g174560.t1 or g174561.t1 | -
rxn00917_c0: Xanthosine-5'-phosphate:L-glutamine amido-ligase (AMP-forming) | H2O + ATP + L-Glutamine + XMP <-> PPi + AMP + L-Glutamate + 3 H+ + GMP | cytosol | 6.3.5.2 | g138428.t1 or g138429.t1 | -
rxn00239_c0: ATP:(d)GMP phosphotransferase | ATP + H+ + GMP <-> ADP + GDP | cytosol | 2.7.4.8 | g174482.t1 or g174619.t1 or g175877.t1 or g176783.t1 or g41360.t1 | -
rxn00838_d0: IMP:L-aspartate ligase (GDP-forming) | GTP + L-Aspartate + IMP <-> Phosphate + GDP + 2 H+ + Adenylosuccinate | d0 | 6.3.4.4 | g173505.t1 or g174352.t1 or g24697.t1 or g33299.t1 or g41218.t1 | -
rxn00800_d0: N6-(1,2-Dicarboxyethyl)AMP AMP-lyase | Adenylosuccinate <-> AMP + Fumarate | d0 | 4.3.2.2 | g102431.t1 or g105250.t1 | -
rxn03136_d0: 1-(5'-Phosphoribosyl)-5-amino-4-(N-succinocarboxamide)-imidazole | SAICAR [d0] <-> H+ [d0] + Fumarate [d0] + AICAR [d0] + H+ [cytosol] | several | 4.3.2.2 | g102431.t1 or g105250.t1 | -
rxn00839_c0: ATP:nucleoside-diphosphate phosphatransferase | ATP + dADP <-> ADP + dATP | cytosol | 2.7.4.6 | g101217.t1 or g121344.t1 or g138591.t1 or g155032.t1 or g189051.t1 or g189053.t1 or g22001.t1 or g46367.t1 | -
rxn00839_d0: ATP:nucleoside-diphosphate phosphatransferase | ATP + dADP <-> ADP + dATP | d0 | 2.7.4.6 | g101217.t1 or g121344.t1 or g138591.t1 or g155032.t1 or g189051.t1 or g189053.t1 or g22001.t1 or g46367.t1 | -
rxn00839_m0: ATP:nucleoside-diphosphate phosphatransferase | ATP + dADP <-> ADP + dATP | m0 | 2.7.4.6 | g101217.t1 or g121344.t1 or g138591.t1 or g155032.t1 or g189051.t1 or g189053.t1 or g22001.t1 or g46367.t1 | -
rxn00839_n0: ATP:nucleoside-diphosphate phosphatransferase | ATP + dADP <-> ADP + dATP | n0 | 2.7.4.6 | g101217.t1 or g121344.t1 or g138591.t1 or g155032.t1 or g189051.t1 or g189053.t1 or g22001.t1 or g46367.t1 | -
rxn00839_x0: ATP:nucleoside-diphosphate phosphatransferase | ATP + dADP <-> ADP + dATP | compartment x0 | 2.7.4.6 | g101217.t1 or g121344.t1 or g138591.t1 or g155032.t1 or g189051.t1 or g189053.t1 or g22001.t1 or g46367.t1 | -
rxn01353_c0: ATP:nucleoside-diphosphate phosphatransferase | ATP + dGDP <-> ADP + dGTP | cytosol | 2.7.4.6 | g101217.t1 or g121344.t1 or g138591.t1 or g155032.t1 or g189051.t1 or g189053.t1 or g22001.t1 or g46367.t1 | -
rxn01353_d0: ATP:nucleoside-diphosphate phosphatransferase | ATP + dGDP <-> ADP + dGTP | d0 | 2.7.4.6 | g101217.t1 or g121344.t1 or g138591.t1 or g155032.t1 or g189051.t1 or g189053.t1 or g22001.t1 or g46367.t1 | -
rxn01353_m0: ATP:nucleoside-diphosphate phosphatransferase | ATP + dGDP <-> ADP + dGTP | m0 | 2.7.4.6 | g101217.t1 or g121344.t1 or g138591.t1 or g155032.t1 or g189051.t1 or g189053.t1 or g22001.t1 or g46367.t1 | -
rxn01353_n0: ATP:nucleoside-diphosphate phosphatransferase | ATP + dGDP <-> ADP + dGTP | n0 | 2.7.4.6 | g101217.t1 or g121344.t1 or g138591.t1 or g155032.t1 or g189051.t1 or g189053.t1 or g22001.t1 or g46367.t1 | -
rxn01353_x0: ATP:nucleoside-diphosphate phosphatransferase | ATP + dGDP <-> ADP + dGTP | compartment x0 | 2.7.4.6 | g101217.t1 or g121344.t1 or g138591.t1 or g155032.t1 or g189051.t1 or g189053.t1 or g22001.t1 or g46367.t1 | -
rxn02895_d0: 5-Phospho-D-ribosylamine:glycine ligase (ADP-forming) | ATP + Glycine + 5-Phosphoribosylamine <-> ADP + Phosphate + H+ + GAR | d0 | 6.3.4.13 | - | -
rxn03084_m0: 5'-Phosphoribosylformylglycinamide:L-glutamine amido-ligase | H2O + ATP + L-Glutamine + N-Formyl-GAR <-> ADP + Phosphate + L-Glutamate + H+ + 5'-Phosphoribosylformylglycinamidine | m0 | 6.3.5.3 | g24005.t1 or g32140.t1 | -
rxn03147_d0: 1-(5-Phosphoribosyl)-5-amino-4-carboxyimidazole:L-aspartate ligase | ATP [d0] + L-Aspartate [d0] + 5'-Phosphoribosyl-4-carboxy-5-aminoimidazole [d0] + H+ [cytosol] <-> ADP [d0] + Phosphate [d0] + H+ [d0] + SAICAR [d0] | several | 6.3.2.6 | g21803.t1 | -
rxn27259_c0: ATP sulfurylase | ATP + Sulfate <-> PPi + APS | cytosol | 2.7.7.4 | g158563.t1 or g159159.t1 or g34457.t1 or g34458.t1 | -
rxn00361_c0: ATP:adenylylsulfate 3'-phosphotransferase | ATP + APS <-> ADP + 3-phosphoadenylylsulfate + H+ | cytosol | 2.7.1.25 | g158563.t1 or g159159.t1 or g173462.t1 or g174311.t1 or g30811.t1 or g33576.t1 or g34457.t1 or g34458.t1 | -
rxn27259_d0: ATP sulfurylase | ATP + Sulfate <-> PPi + APS | d0 | 2.7.7.4 | g158563.t1 or g159159.t1 or g34457.t1 or g34458.t1 | -
rxn00361_d0: ATP:adenylylsulfate 3'-phosphotransferase | ATP + APS <-> ADP + 3-phosphoadenylylsulfate + H+ | d0 | 2.7.1.25 | g158563.t1 or g159159.t1 or g173462.t1 or g174311.t1 or g30811.t1 or g33576.t1 or g34457.t1 or g34458.t1 | -
rxn27259_n0: ATP sulfurylase | ATP + Sulfate <-> PPi + APS | n0 | 2.7.7.4 | g158563.t1 or g159159.t1 or g34457.t1 or g34458.t1 | -